One subsystem of Path2Models BMID000000141331, a genome-scale metabolic model of Bifidobacterium animalis subsp. lactis (strain AD011): 21 reactions and 19 genes.
The model assigns no subsystems; reactions are grouped by the KEGG pathway of their KEGG reaction, so a group may be only a fragment of its pathway. Arrows are two-way because the pipeline did not curate directions.

- H2O + L-glutamine zwitterion + 5-phosphoribosyl diphosphate <-> diphosphate(3-) + 5-phosphonato-D-ribosylaminium(1-) + L-glutamate in the intracellular. 5-phosphoribosylamine:diphosphate phospho-alpha-D-ribosyltransferase (glutamate-amidating) (EC 2.4.2.14), encoded by BLA_1128.
- H2O + 2 ATP + L-glutamine zwitterion + bicarbonate <-> 2 H(+) + carbamoyl phosphate(2-) + 2 ADP + L-glutamate + phosphate in the intracellular. hydrogen-carbonate:L-glutamine amido-ligase (ADP-forming, carbamate-phosphorylating) (EC 6.3.5.5), encoded by BLA_1153 or BLA_1154.
- H(+) + N-carbamoyl-L-aspartate(2-) + phosphate <-> carbamoyl phosphate(2-) + L-aspartate(1-) in the intracellular. carbamoyl-phosphate:L-aspartate carbamoyltransferase (EC 2.1.3.2), encoded by BLA_1395 or BLA_1396.
- H(+) + IMP(2-) + L-aspartate(1-) + GTP <-> 2 H(+) + GDP(2-) + N(6)-(1,2-dicarboxylatoethyl)-AMP(4-) + phosphate in the intracellular. IMP:L-aspartate ligase (GDP-forming) (EC 6.3.4.4), encoded by BLA_0120.
- AMP + fumarate(2-) <-> N(6)-(1,2-dicarboxylatoethyl)-AMP(4-) in the intracellular. N6-(1,2-dicarboxyethyl)AMP AMP-lyase (fumarate-forming) (EC 4.3.2.2), encoded by BLA_1172.
- oxaloacetate + L-glutamate <-> 2-oxoglutarate + L-aspartate(1-) in the intracellular. L-Aspartate:2-oxoglutarate aminotransferase (EC 2.6.1.1), encoded by BLA_0243 or BLA_1362.
- pyruvate + L-glutamate <-> 2-oxoglutarate + L-alanine zwitterion in the intracellular. L-Alanine:2-oxoglutarate aminotransferase (EC 2.6.1.2), encoded by BLA_1362 or BLA_0243.
- H(+) + 2-oxoglutarate + L-glutamine zwitterion + NADPH <-> NADP(+) + 2 L-glutamate in the intracellular. L-Glutamate:NADP+ oxidoreductase (transaminating) (EC 1.4.1.13), encoded by BLA_1407 or BLA_1408 or BLA_0010 or BLA_0243.
- H(+) + NADH(2-) + 2-oxoglutarate + L-glutamine zwitterion <-> NAD(+) + 2 L-glutamate in the intracellular. L-glutamate:NAD+ oxidoreductase (transaminating) (EC 1.4.1.14), encoded by BLA_1407 or BLA_1408 or BLA_0010 or BLA_0243.
- H2O + NADP(+) + L-glutamate <-> H(+) + NH4(+) + 2-oxoglutarate + NADPH in the intracellular. L-Glutamate:NADP+ oxidoreductase (deaminating) (EC 1.4.1.13, 1.4.1.2, 1.4.1.3, 1.4.1.4), encoded by BLA_0010 or BLA_0243 or BLA_1407 or BLA_1408.
- H2O + NAD(+) + L-glutamate <-> H(+) + NADH(2-) + NH4(+) + 2-oxoglutarate in the intracellular. L-glutamate:NAD+ oxidoreductase (deaminating) (EC 1.4.1.2, 1.4.1.3, 1.4.1.4), encoded by BLA_0010 or BLA_0243 or BLA_1407 or BLA_1408.
- H2O + L-alanine zwitterion + NAD(+) <-> H(+) + NADH(2-) + NH4(+) + pyruvate in the intracellular. L-Alanine:NAD+ oxidoreductase (deaminating) (EC 1.4.1.1), encoded by BLA_1362.
- NH4(+) + fumarate(2-) <-> L-aspartate(1-) in the intracellular. L-Aspartate ammonia-lyase (EC 3.5.1.38, 4.3.1.1), encoded by BLA_1013.
- H(+) + diphosphate(3-) + AMP + (N(omega)-L-arginino)succinate(1-) <-> L-citrulline zwitterion + ATP + L-aspartate(1-) in the intracellular. L-Citrulline:L-aspartate ligase (AMP-forming) (EC 6.3.4.5), encoded by BLA_1251.
- pyruvate + L-aspartate(1-) <-> L-alanine zwitterion + oxaloacetate in the intracellular. L-alanine:oxaloacetate aminotransferase (EC 2.6.1.12), encoded by BLA_1362.
- pyruvate + glycine <-> L-alanine zwitterion + glyoxylate in the intracellular. L-Alanine:glyoxylate aminotransferase (EC 2.6.1.44), encoded by BLA_1362.
- H2O + ATP + L-glutamine zwitterion + L-aspartate(1-) <-> H(+) + diphosphate(3-) + AMP + L-asparagine zwitterion + L-glutamate in the intracellular. L-aspartate:L-glutamine amido-ligase (AMP-forming) (EC 6.3.5.4), encoded by BLA_1407 or BLA_1408.
- H(+) + L-glutamine zwitterion + ADP + phosphate <-> NH4(+) + ATP + L-glutamate in the intracellular. L-Glutamate:ammonia ligase (ADP-forming) (EC 6.3.1.2), encoded by BLA_0796 or BLA_1226.
- L-glutamine zwitterion + beta-D-fructofuranose 6-phosphate(2-) <-> 2-ammonio-2-deoxy-D-glucopyranose 6-phosphate(1-) + L-glutamate in the intracellular. L-glutamine:D-fructose-6-phosphate isomerase (deaminating) (EC 2.6.1.16), encoded by BLA_1086 or BLA_1515.
- H2O + L-glutamine zwitterion <-> NH4(+) + L-glutamate in the intracellular. L-Glutamine amidohydrolase (EC 1.4.1.13, 1.4.7.1, 3.5.1.2, 3.5.1.38, 4.3.3.6, 6.3.5.4, 6.3.5.5), encoded by BLA_0796 or BLA_1226.
- L-argininium(1+) + fumarate(2-) <-> (N(omega)-L-arginino)succinate(1-) in the intracellular. 2-(Nomega-L-arginino)succinate arginine-lyase (fumarate-forming) (EC 4.3.2.1), encoded by BLA_1252.

Subsystem: Alanine, aspartate and glutamate metabolism